Amino acids and related molecules in an organism or community that the file does not name
Subsystem of NP_bin_27_pep (JianfengLiu1/Biohydrogen_GEMs_iMeta), a genome-scale metabolic model of an organism or community that the file does not name. It holds 5 reactions and 2 genes.
The model file names no subsystems; reactions are grouped by the subsystem or pathway that their identifiers have in BiGG, VMH, KEGG or MetaCyc, so a group may be only a fragment of its pathway.

1. Acetylornithine deacetylase (ACODA_1), EC 3.5.1.14, 3.5.1.16
   N2-Acetyl-L-ornithine + H2O => Acetate + L Ornithine  (cytosol)
   Rhea 15941, 15942; KEGG R00669; MetaNetX MNXR95377

2. Ornithine carbamoyltransferase (OCBT_1), EC 2.1.3.3
   Carbamoyl phosphate + L Ornithine <=> L-Citrulline + H+ + Phosphate  (cytosol)
   Genes: NP_bin_27_GM000041
   Rhea 19513, 19514; KEGG R01398; MetaNetX MNXR102137

3. Dihydroxy acid dehydratase  2 3 dihydroxy 3 methylpentanoate (DHAD3)
   (R)-2,3-Dihydroxy-3-methylpentanoate => R 2 Oxo 3 methylpentanoate + H2O  (cytosol)
   MetaNetX MNXR97360

4. Isoleucine dehydrogenase (ILEDHr), EC 1.4.1.20, 1.4.1.9
   H2O + L-Isoleucine + NAD+ <=> R 2 Oxo 3 methylpentanoate + H+ + NADH + Ammonium  (cytosol)
   MetaNetX MNXR100816

5. Imidazole glycerol 3 phosphate synthase (IG3PS_1), EC 2.4.2.-, 4.1.3.-
   L-Glutamine + 5-[(5-phospho-1-deoxyribulos-1-ylamino)methylideneamino]-1-(5-phosphoribosyl)imidazole-4-carboxamide => 5-Amino-1-(5-Phospho-D-ribosyl)imidazole-4-carboxamide + D-erythro-1-(Imidazol-4-yl)glycerol 3-phosphate + L-Glutamate + H+  (cytosol)
   Genes: NP_bin_27_GM000340
   Rhea 24793, 24794; KEGG R04558; MetaNetX MNXR100811